Folate Metabolism in Escherichia coli str. K-12 substr. MG1655
Subsystem of reducedModel-iJO-EX_xyl-D(e)-aerobic (zakandrewking/optSwap), a genome-scale metabolic model of Escherichia coli str. K-12 substr. MG1655. It holds 9 reactions and 10 genes.

- Glycolaldehyde + H2O + NAD+ => Glycolate + 2 H+ + NADH in the cytosol. Glycolaldehyde dehydrogenase (EC 1.2.1.21), encoded by aldA.
- 5-Formyltetrahydrofolate + H+ => H2O + 5,10-Methenyltetrahydrofolate in the cytosol. Aminomethyltransferase (EC 2.1.2.10), encoded by fau.
- H2O + 5,10-Methenyltetrahydrofolate <=> 10-Formyltetrahydrofolate + H+ in the cytosol. methenyltetrahydrofolate cyclohydrolase (EC 1.5.1.15, 3.5.4.9), encoded by folD.
- 10-Formyltetrahydrofolate + H2O => Formate + H+ + 5,6,7,8-Tetrahydrofolate in the cytosol. formyltetrahydrofolate deformylase (EC 3.5.1.10), encoded by purU.
- ATP + Formate + 5,6,7,8-Tetrahydrofolate => 10-Formyltetrahydrofolate + ADP + Phosphate in the cytosol. formate-tetrahydrofolate ligase (EC 6.3.4.3), no gene assigned.
- Glycine + NAD+ + 5,6,7,8-Tetrahydrofolate => CO2 + 5,10-Methylenetetrahydrofolate + NADH + Ammonium in the cytosol. Glycine Cleavage System (EC 1.4.4.2, 1.8.1.4, 2.1.2.10), encoded by gcvH and gcvP and gcvT and lpd.
- 5,10-Methylenetetrahydrofolate + NADP+ <=> 5,10-Methenyltetrahydrofolate + NADPH in the cytosol. methylenetetrahydrofolate dehydrogenase (NADP) (EC 1.5.1.5), encoded by folD.
- H2O + 5,10-Methenyltetrahydrofolate => 5-Formyltetrahydrofolate + H+ in the cytosol. Tetrahydrofolate aminomethyltransferase (EC 2.1.2.10), encoded by glyA.
- 2 H+ + 5,10-Methylenetetrahydrofolate + NADH => 5-Methyltetrahydrofolate + NAD+ in the cytosol. 5,10-methylenetetrahydrofolate reductase (NADH) (EC 1.5.1.20), encoded by metF.

Genes: fau, purU, aldA, gcvH, gcvP, gcvT, lpd, folD, metF, glyA